A KEGG organism pathway
Organism: Intestinimonas butyriciproducens (Prokaryotes > Bacteria > Clostridia > Intestinimonas)
The steps and any description are KEGG's general ones. This genome's genes are matched to them by orthology.

## Reaction sequence 1
Step 1: Cob(II)yrinate a,c diamide => Adenosyl cobyrinate a,c diamide. 2 ATP + 2 Cob(II)yrinate a,c diamide + [Reduced NADPH---hemoprotein reductase] <=> 2 Triphosphate + 2 Adenosyl cobyrinate a,c diamide + [Oxidized NADPH---hemoprotein reductase] (R12184, EC 2.5.1.17). Catalysed by cob(I)alamin adenosyltransferase: IB211_03247c.
Step 2: Adenosyl cobyrinate a,c diamide => Adenosyl cobyrinate hexaamide. Adenosyl cobyrinate a,c diamide + 4 L-Glutamine + 4 ATP + 4 H2O <=> Adenosyl cobyrinate hexaamide + 4 L-Glutamate + 4 Orthophosphate + 4 ADP (R05225, EC 6.3.5.10). Catalysed by adenosylcobyric acid synthase: IB211_01518.
Step 3: Adenosyl cobyrinate hexaamide => Adenosyl cobinamide. ATP + Adenosyl cobyrinate hexaamide + (R)-1-Aminopropan-2-ol <=> ADP + Orthophosphate + Adenosyl cobinamide (R07302, EC 6.3.1.10). Catalysed by adenosylcobinamide-phosphate synthase: IB211_01516.
Step 4: Adenosyl cobinamide => Adenosyl cobinamide phosphate. Adenosyl cobinamide + ATP <=> Adenosyl cobinamide phosphate + ADP (R05221, EC 2.7.1.156). Catalysed by adenosylcobinamide kinase / adenosylcobinamide-phosphate guanylyltransferase: IB211_01512, IB211_01514. Alternatively: Adenosyl cobinamide + GTP <=> Adenosyl cobinamide phosphate + GDP (R06558, EC 2.7.1.156). Catalysed by adenosylcobinamide kinase / adenosylcobinamide-phosphate guanylyltransferase: IB211_01512, IB211_01514.
Alternative to steps 3-4: Adenosyl cobyrinate hexaamide => Adenosyl cobinamide phosphate. Adenosyl cobyrinate hexaamide + D-1-Aminopropan-2-ol O-phosphate + ATP <=> Adenosyl cobinamide phosphate + ADP + Orthophosphate (R06529, EC 6.3.1.10). Catalysed by adenosylcobinamide-phosphate synthase: IB211_01516.
Step 5: Adenosyl cobinamide phosphate => Adenosine-GDP-cobinamide. Adenosyl cobinamide phosphate + GTP <=> Adenosine-GDP-cobinamide + Diphosphate (R05222, EC 2.7.7.62). Catalysed by adenosylcobinamide kinase / adenosylcobinamide-phosphate guanylyltransferase: IB211_01512, IB211_01514.
Step 6: New starting compound: Dimethylbenzimidazole => N1-(5-Phospho-alpha-D-ribosyl)-5,6-dimethylbenzimidazole. Nicotinate D-ribonucleotide + Dimethylbenzimidazole <=> Nicotinate + N1-(5-Phospho-alpha-D-ribosyl)-5,6-dimethylbenzimidazole + H+ (R04148, EC 2.4.2.21). Catalysed by nicotinate-nucleotide--dimethylbenzimidazole phosphoribosyltransferase: IB211_01511.
Step 7: N1-(5-Phospho-alpha-D-ribosyl)-5,6-dimethylbenzimidazole => alpha-Ribazole. N1-(5-Phospho-alpha-D-ribosyl)-5,6-dimethylbenzimidazole + H2O <=> alpha-Ribazole + Orthophosphate (R04594, EC 3.1.3.73). Catalysed by alpha-ribazole phosphatase: IB211_01515.
Step 8: Adenosine-GDP-cobinamide + alpha-Ribazole => Cobamide coenzyme. Cobamide coenzyme + GMP <=> Adenosine-GDP-cobinamide + alpha-Ribazole (R05223, EC 2.7.8.26). Catalysed by adenosylcobinamide-GDP ribazoletransferase: IB211_01513.

## Reaction sequence 2
Step 1: Pantothenate => D-4'-Phosphopantothenate. ATP + Pantothenate <=> ADP + D-4'-Phosphopantothenate (R03018, EC 2.7.1.33). Catalysed by type III pantothenate kinase: IB211_01307, IB211_01642, IB211_02027c.
Step 2: D-4'-Phosphopantothenate => (R)-4'-Phosphopantothenoyl-L-cysteine. CTP + D-4'-Phosphopantothenate + L-Cysteine <=> CMP + Diphosphate + (R)-4'-Phosphopantothenoyl-L-cysteine (R04231, EC 6.3.2.5). Catalysed by phosphopantothenoylcysteine decarboxylase / phosphopantothenate---cysteine ligase: IB211_01305c.
Step 3: (R)-4'-Phosphopantothenoyl-L-cysteine => Pantetheine 4'-phosphate. (R)-4'-Phosphopantothenoyl-L-cysteine <=> Pantetheine 4'-phosphate + CO2 (R03269, EC 4.1.1.36). Catalysed by phosphopantothenoylcysteine decarboxylase / phosphopantothenate---cysteine ligase: IB211_01305c.
Step 4: Pantetheine 4'-phosphate => Dephospho-CoA. ATP + Pantetheine 4'-phosphate <=> Diphosphate + Dephospho-CoA (R03035, EC 2.7.7.3). Catalysed by pantetheine-phosphate adenylyltransferase: IB211_01022.
Step 5: Dephospho-CoA => CoA. ATP + Dephospho-CoA <=> ADP + CoA (R00130, EC 2.7.1.24). Catalysed by dephospho-CoA kinase: IB211_01777c.

## Reaction sequence 3
Step 1: Tetrahydrofolate => 5,10-Methylenetetrahydrofolate. 5,10-Methylenetetrahydrofolate + Glycine + H2O <=> Tetrahydrofolate + L-Serine (R00945, EC 2.1.2.1). Catalysed by glycine hydroxymethyltransferase: IB211_02022c.
Step 2: 5,10-Methylenetetrahydrofolate <=> 5,10-Methenyltetrahydrofolate. 5,10-Methylenetetrahydrofolate + NADP+ <=> 5,10-Methenyltetrahydrofolate + NADPH (R01220, EC 1.5.1.5). Catalysed by methylenetetrahydrofolate dehydrogenase (NADP+) / methenyltetrahydrofolate cyclohydrolase: IB211_01493.
Step 3: 5,10-Methenyltetrahydrofolate <=> 10-Formyltetrahydrofolate. 5,10-Methenyltetrahydrofolate + H2O <=> 10-Formyltetrahydrofolate + H+ (R01655, EC 3.5.4.9). Catalysed by methylenetetrahydrofolate dehydrogenase (NADP+) / methenyltetrahydrofolate cyclohydrolase: IB211_01493.
Step 4: 10-Formyltetrahydrofolate => Tetrahydrofolate. Tetrahydrofolate + Formate + ATP <=> ADP + Orthophosphate + 10-Formyltetrahydrofolate (R00943, EC 6.3.4.3). Catalysed by formate--tetrahydrofolate ligase: IB211_02286c.

## Reaction sequence 4
Step 1: Uroporphyrinogen III => Precorrin 2. 2 S-Adenosyl-L-methionine + Uroporphyrinogen III <=> 2 S-Adenosyl-L-homocysteine + Precorrin 2 (R03194, EC 2.1.1.107). Catalysed by uroporphyrinogen III methyltransferase / synthase: IB211_01529.
Step 2: Precorrin 2 => Sirohydrochlorin. Precorrin 2 + NAD+ <=> Sirohydrochlorin + NADH + H+ (R03947, EC 1.3.1.76). Catalysed by precorrin-2 dehydrogenase: IB211_01527.
Step 3: Sirohydrochlorin => Cobalt-sirohydrochlorin. Sirohydrochlorin + Cobalt ion <=> Cobalt-sirohydrochlorin + 2 H+ (R05807, EC 4.99.1.3). Catalysed by sirohydrochlorin cobaltochelatase: IB211_01520.
Step 4: Cobalt-sirohydrochlorin => Cobalt-factor III. Cobalt-sirohydrochlorin + S-Adenosyl-L-methionine <=> Cobalt-factor III + S-Adenosyl-L-homocysteine (R05808, EC 2.1.1.151). Catalysed by precorrin-2/cobalt-factor-2 C20-methyltransferase: IB211_01525.
Step 5: Cobalt-factor III => Cobalt-precorrin 4. S-Adenosyl-L-methionine + Cobalt-factor III + Reduced acceptor <=> S-Adenosyl-L-homocysteine + Cobalt-precorrin 4 + Acceptor (R11580, EC 2.1.1.272). Catalysed by precorrin-3B C17-methyltransferase / cobalt-factor III methyltransferase: IB211_01506.
Step 6: Cobalt-precorrin 4 => Cobalt-precorrin 5A. Cobalt-precorrin 4 + S-Adenosyl-L-methionine <=> Cobalt-precorrin 5A + S-Adenosyl-L-homocysteine (R05810, EC 2.1.1.271). Catalysed by precorrin-4/cobalt-precorrin-4 C11-methyltransferase: IB211_01504.
Step 7: Cobalt-precorrin 5A => Cobalt-precorrin 5B. Cobalt-precorrin 5A + H2O <=> Cobalt-precorrin 5B + Acetaldehyde (R07772, EC 3.7.1.12). Catalysed by cobalt-precorrin 5A hydrolase: IB211_01505.
Step 8: Cobalt-precorrin 5B => Cobalt-precorrin 6. Cobalt-precorrin 5B + S-Adenosyl-L-methionine <=> Cobalt-precorrin 6 + S-Adenosyl-L-homocysteine (R07773, EC 2.1.1.195). Catalysed by cobalt-precorrin-5B (C1)-methyltransferase: IB211_01503.
Step 9: Cobalt-precorrin 6 => Cobalt-dihydro-precorrin 6. Cobalt-precorrin 6 + NADH + H+ <=> Cobalt-dihydro-precorrin 6 + NAD+ (R05812, EC 1.3.1.106). Catalysed by precorrin-6A/cobalt-precorrin-6A reductase: IB211_01507.
Step 10: Cobalt-dihydro-precorrin 6 => Cobalt-precorrin 7. Cobalt-dihydro-precorrin 6 + S-Adenosyl-L-methionine <=> Cobalt-precorrin 7 + S-Adenosyl-L-homocysteine + CO2 (R07774, EC 2.1.1.196). Catalysed by precorrin-6B C5,15-methyltransferase / cobalt-precorrin-6B C5,C15-methyltransferase: IB211_01508.
Step 11: Cobalt-precorrin 7 => Cobalt-precorrin 8. Cobalt-precorrin 7 + S-Adenosyl-L-methionine <=> Cobalt-precorrin 8 + S-Adenosyl-L-homocysteine (R07775, EC 2.1.1.289). Catalysed by precorrin-6B C5,15-methyltransferase / cobalt-precorrin-6B C5,C15-methyltransferase: IB211_01508.
Step 12: Cobalt-precorrin 8 <=> Cobyrinate (R05814, EC 5.4.99.60). Catalysed by precorrin-8X/cobalt-precorrin-8 methylmutase: IB211_01519.
Step 13: Cobyrinate => Cob(II)yrinate a,c diamide. Cobyrinate + 2 L-Glutamine + 2 ATP + 2 H2O <=> Cob(II)yrinate a,c diamide + 2 L-Glutamate + 2 ADP + 2 Orthophosphate (R05815, EC 6.3.5.11). Catalysed by cobyrinic acid a,c-diamide synthase: IB211_01509.

## Reaction sequence 5 (genes listed for only part of it)
Step 1: Uroporphyrinogen III => Precorrin 2. Reaction R03194 (IB211_01529), as in step 1 of reaction sequence 4.
Step 2: Precorrin 2 => Precorrin 3A. S-Adenosyl-L-methionine + Precorrin 2 <=> S-Adenosyl-L-homocysteine + Precorrin 3A + H+ (R03948, EC 2.1.1.130). Catalysed by precorrin-2/cobalt-factor-2 C20-methyltransferase: IB211_01525.
Step 3: Precorrin 3A => Precorrin 3B. Reaction R05217. No gene is listed for this step.
Step 4: Precorrin 3B => Precorrin 4. S-Adenosyl-L-methionine + Precorrin 3B <=> S-Adenosyl-L-homocysteine + Precorrin 4 (R05180, EC 2.1.1.131). Catalysed by precorrin-3B C17-methyltransferase / cobalt-factor III methyltransferase: IB211_01506.
Step 5: Precorrin 4 => Precorrin 5. S-Adenosyl-L-methionine + Precorrin 4 <=> S-Adenosyl-L-homocysteine + Precorrin 5 (R05181, EC 2.1.1.133). Catalysed by precorrin-4/cobalt-precorrin-4 C11-methyltransferase: IB211_01504.
Step 6: Precorrin 5 => Precorrin 6X. Reaction R05219. No gene is listed for this step.
Step 7: Precorrin 6X => Precorrin 6Y. Precorrin 6Y + NADP+ <=> Precorrin 6X + NADPH + H+ (R05150, EC 1.3.1.54). Catalysed by precorrin-6A/cobalt-precorrin-6A reductase: IB211_01507.
Step 8: Precorrin 6Y => Precorrin 8X. 2 S-Adenosyl-L-methionine + Precorrin 6Y <=> 2 S-Adenosyl-L-homocysteine + Precorrin 8X + CO2 (R05149, EC 2.1.1.132). Catalysed by precorrin-6B C5,15-methyltransferase / cobalt-precorrin-6B C5,C15-methyltransferase: IB211_01508.
Step 9: Precorrin 8X <=> Hydrogenobyrinate (R05177, EC 5.4.99.61). Catalysed by precorrin-8X/cobalt-precorrin-8 methylmutase: IB211_01519.
Step 10: Hydrogenobyrinate => Hydrogenobyrinate a,c diamide. Hydrogenobyrinate + 2 L-Glutamine + 2 ATP + 2 H2O <=> Hydrogenobyrinate a,c diamide + 2 Orthophosphate + 2 L-Glutamate + 2 ADP (R05224, EC 6.3.5.9). Catalysed by cobyrinic acid a,c-diamide synthase: IB211_01509.
Step 11: Hydrogenobyrinate a,c diamide => Cob(II)yrinate a,c diamide. Reaction R05227. No gene is listed for this step.

## Reaction sequence 6 (genes listed for only part of it)
Step 1: L-Glutamyl-tRNA(Glu) => (S)-4-Amino-5-oxopentanoate. L-Glutamyl-tRNA(Glu) + NADPH + H+ <=> (S)-4-Amino-5-oxopentanoate + tRNA(Glu) + NADP+ (R04109, EC 1.2.1.70). Catalysed by glutamyl-tRNA reductase: IB211_01526.
Step 2: (S)-4-Amino-5-oxopentanoate => 5-Aminolevulinate. 5-Aminolevulinate <=> (S)-4-Amino-5-oxopentanoate (R02272, EC 5.4.3.8). Catalysed by glutamate-1-semialdehyde 2,1-aminomutase: IB211_01531.
Step 3: 5-Aminolevulinate => Porphobilinogen. 2 5-Aminolevulinate <=> Porphobilinogen + 2 H2O (R00036, EC 4.2.1.24). Catalysed by porphobilinogen synthase: IB211_01530.
Step 4: Porphobilinogen => Hydroxymethylbilane. 4 Porphobilinogen + H2O <=> Hydroxymethylbilane + 4 Ammonia (R00084, EC 2.5.1.61). Catalysed by hydroxymethylbilane synthase: IB211_01528.
Step 5: Hydroxymethylbilane => Uroporphyrinogen III. Hydroxymethylbilane <=> Uroporphyrinogen III + H2O (R03165, EC 4.2.1.75). Catalysed by uroporphyrinogen III methyltransferase / synthase: IB211_01529.
Step 6: Uroporphyrinogen III => Precorrin 2. Reaction R03194 (IB211_01529), as in step 1 of reaction sequence 4.
Step 7: Precorrin 2 => Sirohydrochlorin. Reaction R03947 (IB211_01527), as in step 2 of reaction sequence 4.
Step 8: Sirohydrochlorin => Siroheme. Reaction R02864. No gene is listed for this step.

## Reaction sequence 7
Step 1: L-Glutamine => Carbamoyl phosphate. 2 ATP + L-Glutamine + HCO3- + H2O <=> 2 ADP + Orthophosphate + L-Glutamate + Carbamoyl phosphate (R00575, EC 6.3.5.5). Catalysed by carbamoyl-phosphate synthase large subunit: IB211_01841c; carbamoyl-phosphate synthase small subunit: IB211_01842c.
Step 2: Carbamoyl phosphate => N-Carbamoyl-L-aspartate. Carbamoyl phosphate + L-Aspartate <=> Orthophosphate + N-Carbamoyl-L-aspartate (R01397, EC 2.1.3.2). Catalysed by aspartate carbamoyltransferase catalytic subunit: IB211_02551c.
Step 3: N-Carbamoyl-L-aspartate => (S)-Dihydroorotate. (S)-Dihydroorotate + H2O <=> N-Carbamoyl-L-aspartate (R01993, EC 3.5.2.3). Catalysed by dihydroorotase: IB211_02316c.
Step 4: (S)-Dihydroorotate => Orotate. (S)-Dihydroorotate + NAD+ <=> Orotate + H+ + NADH (R01869, EC 1.3.1.14). Catalysed by dihydroorotate dehydrogenase electron transfer subunit: IB211_02313c; dihydroorotate dehydrogenase (NAD+) catalytic subunit: IB211_02312c.
Step 5: Orotate + 5-Phospho-alpha-D-ribose 1-diphosphate => Orotidine 5'-phosphate. Orotidine 5'-phosphate + Diphosphate <=> Orotate + 5-Phospho-alpha-D-ribose 1-diphosphate (R01870, EC 2.4.2.10). Catalysed by orotate phosphoribosyltransferase: IB211_00538c.
Step 6: Orotidine 5'-phosphate => UMP. Orotidine 5'-phosphate <=> UMP + CO2 (R00965, EC 4.1.1.23). Catalysed by orotidine-5'-phosphate decarboxylase: IB211_02315c.

## Reaction sequence 8 (genes listed for only part of it)
Step 1: Malonyl-[acyl-carrier protein] => Malonyl-[acp] methyl ester. Reaction R09543. No gene is listed for this step.
Step 2: Malonyl-[acp] methyl ester => 3-Ketoglutaryl-[acp] methyl ester. Malonyl-[acp] methyl ester + Malonyl-[acyl-carrier protein] <=> 3-Ketoglutaryl-[acp] methyl ester + CO2 + Acyl-carrier protein (R10115, EC 2.3.1.179). Catalysed by 3-oxoacyl-[acyl-carrier-protein] synthase II: IB211_02320c.
Step 3: 3-Ketoglutaryl-[acp] methyl ester => 3-Hydroxyglutaryl-[acp] methyl ester. 3-Ketoglutaryl-[acp] methyl ester + NADPH + H+ <=> 3-Hydroxyglutaryl-[acp] methyl ester + NADP+ (R10116, EC 1.1.1.100). Catalysed by 3-oxoacyl-[acyl-carrier protein] reductase: IB211_00276c, IB211_01449c, IB211_02321c, IB211_02389.
Step 4: 3-Hydroxyglutaryl-[acp] methyl ester => Enoylglutaryl-[acp] methyl ester. 3-Hydroxyglutaryl-[acp] methyl ester <=> Enoylglutaryl-[acp] methyl ester + H2O (R10117, EC 4.2.1.59). Catalysed by 3-hydroxyacyl-[acyl-carrier-protein] dehydratase: IB211_02319c.
Step 5: Enoylglutaryl-[acp] methyl ester => Glutaryl-[acp] methyl ester. Reaction R10118. No gene is listed for this step.
Step 6: Glutaryl-[acp] methyl ester => 3-Ketopimeloyl-[acp] methyl ester. Glutaryl-[acp] methyl ester + Malonyl-[acyl-carrier protein] <=> 3-Ketopimeloyl-[acp] methyl ester + CO2 + Acyl-carrier protein (R10119, EC 2.3.1.179). Catalysed by 3-oxoacyl-[acyl-carrier-protein] synthase II: IB211_02320c.
Step 7: 3-Ketopimeloyl-[acp] methyl ester => 3-Hydroxypimeloyl-[acp] methyl ester. 3-Ketopimeloyl-[acp] methyl ester + NADPH + H+ <=> 3-Hydroxypimeloyl-[acp] methyl ester + NADP+ (R10120, EC 1.1.1.100). Catalysed by 3-oxoacyl-[acyl-carrier protein] reductase: IB211_00276c, IB211_01449c, IB211_02321c, IB211_02389.
Step 8: 3-Hydroxypimeloyl-[acp] methyl ester => Enoylpimeloyl-[acp] methyl ester. 3-Hydroxypimeloyl-[acp] methyl ester <=> Enoylpimeloyl-[acp] methyl ester + H2O (R10121, EC 4.2.1.59). Catalysed by 3-hydroxyacyl-[acyl-carrier-protein] dehydratase: IB211_02319c.
Step 9: Enoylpimeloyl-[acp] methyl ester => Pimeloyl-[acyl-carrier protein] methyl ester. Reaction R10122. No gene is listed for this step.
Step 10: Pimeloyl-[acyl-carrier protein] methyl ester => Pimeloyl-[acyl-carrier protein]. Reaction R09725. No gene is listed for this step.

## Reaction sequence 9 (genes listed for only part of it)
Step 1: IMP => N6-(1,2-Dicarboxyethyl)-AMP. GTP + IMP + L-Aspartate <=> GDP + Orthophosphate + N6-(1,2-Dicarboxyethyl)-AMP (R01135, EC 6.3.4.4). Catalysed by adenylosuccinate synthase: IB211_01746.
Step 2: N6-(1,2-Dicarboxyethyl)-AMP => AMP. N6-(1,2-Dicarboxyethyl)-AMP <=> Fumarate + AMP (R01083, EC 4.3.2.2). Catalysed by adenylosuccinate lyase: IB211_01814c.
Step 3: AMP => ADP. ATP + AMP <=> 2 ADP (R00127, EC 2.7.4.3). Catalysed by adenylate kinase: IB211_03024c.
Step 4: ADP => ATP. Reaction R00331. No gene is listed for this step.

## Reaction sequence 10 (genes listed for only part of it)
Step 1: UMP <=> UDP. ATP + UMP <=> ADP + UDP (R00158, EC 2.7.4.22). Catalysed by uridylate kinase: IB211_01542.
Step 2: UDP <=> UTP. Reaction R00156. No gene is listed for this step.
Step 3: UTP => CTP. ATP + UTP + Ammonia <=> ADP + Orthophosphate + CTP (R00571, EC 6.3.4.2). Catalysed by CTP synthase: IB211_02625c. Alternatively: ATP + UTP + L-Glutamine + H2O <=> ADP + Orthophosphate + CTP + L-Glutamate (R00573, EC 6.3.4.2). Catalysed by CTP synthase: IB211_02625c.
Step 4: CTP <=> CDP. Reaction R00570. No gene is listed for this step.

## Further reactions
1,4-Dihydroxy-2-naphthoyl-CoA => 1,4-Dihydroxy-2-naphthoate. 1,4-Dihydroxy-2-naphthoyl-CoA + H2O <=> 1,4-Dihydroxy-2-naphthoate + CoA (R07262, EC 3.1.2.28). Catalysed by 1,4-dihydroxy-2-naphthoyl-CoA hydrolase: IB211_03064.
L-Glutamate => L-Glutamyl-tRNA(Glu). tRNA(Glu) + L-Glutamate + ATP <=> L-Glutamyl-tRNA(Glu) + Diphosphate + AMP (R05578, EC 6.1.1.17). Catalysed by glutamyl-tRNA synthetase: IB211_01157, IB211_02036.
Riboflavin => FMN. ATP + Riboflavin <=> ADP + FMN (R00549, EC 2.7.1.26). Catalysed by riboflavin kinase / FMN adenylyltransferase: IB211_00581.
FMN => FAD. ATP + FMN <=> Diphosphate + FAD (R00161, EC 2.7.7.2). Catalysed by riboflavin kinase / FMN adenylyltransferase: IB211_00581.
Adenylyl-[sulfur-carrier protein] => Thiocarboxy-[sulfur-carrier protein]. [Enzyme]-S-sulfanylcysteine + Adenylyl-[sulfur-carrier protein] + Reduced acceptor <=> AMP + Thiocarboxy-[sulfur-carrier protein] + [Enzyme]-cysteine + Acceptor (R07461, EC 2.8.1.4). Catalysed by tRNA uracil 4-sulfurtransferase: IB211_00336.
2,5-Diamino-6-(5-phospho-D-ribosylamino)pyrimidin-4(3H)-one => 2,5-Diamino-6-(5-phospho-D-ribitylamino)pyrimidin-4(3H)-one. 2,5-Diamino-6-(5-phospho-D-ribosylamino)pyrimidin-4(3H)-one + NADH + H+ <=> 2,5-Diamino-6-(5-phospho-D-ribitylamino)pyrimidin-4(3H)-one + NAD+ (R09375, EC 1.1.1.302). Catalysed by 2,5-diamino-6-(ribosylamino)-4(3H)-pyrimidinone 5'-phosphate reductase: IB211_01378c.
2,5-Diamino-6-(5-phospho-D-ribosylamino)pyrimidin-4(3H)-one => 2,5-Diamino-6-(5-phospho-D-ribitylamino)pyrimidin-4(3H)-one. 2,5-Diamino-6-(5-phospho-D-ribosylamino)pyrimidin-4(3H)-one + NADPH + H+ <=> 2,5-Diamino-6-(5-phospho-D-ribitylamino)pyrimidin-4(3H)-one + NADP+ (R09376, EC 1.1.1.302). Catalysed by 2,5-diamino-6-(ribosylamino)-4(3H)-pyrimidinone 5'-phosphate reductase: IB211_01378c.
Nicotinate D-ribonucleotide => Deamino-NAD+. ATP + Nicotinate D-ribonucleotide <=> Diphosphate + Deamino-NAD+ (R03005, EC 2.7.7.18). Catalysed by nicotinate-nucleotide adenylyltransferase: IB211_02186c.
Deamino-NAD+ => NAD+. ATP + Deamino-NAD+ + L-Glutamine + H2O <=> AMP + Diphosphate + NAD+ + L-Glutamate (R00257, EC 6.3.5.1). Catalysed by NAD+ synthase (glutamine-hydrolysing): IB211_02689.
Dihydrofolate <=> Tetrahydrofolate. Tetrahydrofolate + NAD+ <=> Dihydrofolate + NADH + H+ (R00936, EC 1.5.1.3). Catalysed by dihydrofolate reductase: IB211_00565.
Dihydrofolate <=> Tetrahydrofolate. Tetrahydrofolate + NADP+ <=> Dihydrofolate + NADPH + H+ (R00939, EC 1.5.1.3). Catalysed by dihydrofolate reductase: IB211_00565.
D-Glucose 1-phosphate => UDP-glucose. UTP + D-Glucose 1-phosphate <=> Diphosphate + UDP-glucose (R00289, EC 2.7.7.9). Catalysed by UTP--glucose-1-phosphate uridylyltransferase: IB211_00636.
2-Oxo-3-hydroxy-4-phosphobutanoate <=> O-Phospho-4-hydroxy-L-threonine. O-Phospho-4-hydroxy-L-threonine + 2-Oxoglutarate <=> 2-Oxo-3-hydroxy-4-phosphobutanoate + L-Glutamate (R05085, EC 2.6.1.52). Catalysed by phosphoserine aminotransferase: IB211_00384c.
2-Dehydropantoate => (R)-Pantoate. (R)-Pantoate + NADP+ <=> 2-Dehydropantoate + NADPH + H+ (R02472, EC 1.1.1.169). Catalysed by 2-dehydropantoate 2-reductase: IB211_00521, IB211_02341c.
Thiamin monophosphate => Thiamine. Thiamin monophosphate + H2O <=> Thiamine + Orthophosphate (R02135, EC 3.1.3.1). Catalysed by alkaline phosphatase: IB211_02207.
Thiamine => Thiamin diphosphate. ATP + Thiamine <=> AMP + Thiamin diphosphate (R00619, EC 2.7.6.2). Catalysed by thiamine pyrophosphokinase: IB211_02281c.
L-Valine <=> 3-Methyl-2-oxobutanoic acid. L-Valine + 2-Oxoglutarate <=> 3-Methyl-2-oxobutanoic acid + L-Glutamate (R01214, EC 2.6.1.42). Catalysed by branched-chain amino acid aminotransferase: IB211_03209c.
GTP => (8S)-3',8-Cyclo-7,8-dihydroguanosine 5'-triphosphate. GTP + S-Adenosyl-L-methionine + Reduced acceptor <=> (8S)-3',8-Cyclo-7,8-dihydroguanosine 5'-triphosphate + 5'-Deoxyadenosine + L-Methionine + Acceptor (R09394, EC 4.1.99.22). Catalysed by GTP 3',8-cyclase: IB211_01721c.
(8S)-3',8-Cyclo-7,8-dihydroguanosine 5'-triphosphate => Precursor Z. (8S)-3',8-Cyclo-7,8-dihydroguanosine 5'-triphosphate + H2O <=> Precursor Z + Diphosphate (R11372, EC 4.6.1.17). Catalysed by cyclic pyranopterin monophosphate synthase: IB211_01722c.
Molybdopterin => Adenylated molybdopterin. ATP + Molybdopterin <=> Diphosphate + Adenylated molybdopterin (R09726, EC 2.7.7.75). Catalysed by molybdopterin adenylyltransferase: IB211_01720c.
3-Aminopropanal => beta-Alanine. 3-Aminopropanal + NAD+ + H2O <=> beta-Alanine + NADH + H+ (R00904, EC 1.2.1.3). Catalysed by aldehyde dehydrogenase (NAD+): IB211_02280, IB211_02884.
7,8-Dihydroneopterin 3'-triphosphate => 7,8-Dihydroneopterin. 7,8-Dihydroneopterin 3'-triphosphate + 3 H2O <=> 7,8-Dihydroneopterin + 3 Orthophosphate (R04620, EC 3.1.3.1). Catalysed by alkaline phosphatase: IB211_02207.
NAD+ => NADP+. ATP + NAD+ <=> ADP + NADP+ (R00104, EC 2.7.1.23). Catalysed by NAD+ kinase: IB211_01689c.
6-Hydroxymethyl-7,8-dihydropterin diphosphate => N-[(7,8-Dihydropterin-6-yl)methyl]-4-(beta-D-ribofuranosyl)aniline 5'-phosphate. 6-Hydroxymethyl-7,8-dihydropterin diphosphate + 4-(beta-D-Ribofuranosyl)aniline 5'-phosphate <=> N-[(7,8-Dihydropterin-6-yl)methyl]-4-(beta-D-ribofuranosyl)aniline 5'-phosphate + Diphosphate (R10339, EC 2.5.1.105). Catalysed by 7,8-dihydropterin-6-yl-methyl-4-(beta-D-ribofuranosyl)aminobenzene 5'-phosphate synthase: IB211_00044c.
Dihydrofolate <=> Folate. Dihydrofolate + NAD+ <=> Folate + NADH + H+ (R02235, EC 1.5.1.3). Catalysed by dihydrofolate reductase: IB211_00565.
Folate => Tetrahydrofolate. Tetrahydrofolate + 2 NAD+ <=> Folate + 2 NADH + 2 H+ (R00937, EC 1.5.1.3). Catalysed by dihydrofolate reductase: IB211_00565.
Folate => Tetrahydrofolate. Tetrahydrofolate + 2 NADP+ <=> Folate + 2 NADPH + 2 H+ (R00940, EC 1.5.1.3). Catalysed by dihydrofolate reductase: IB211_00565.
Dihydrofolate <=> Folate. Dihydrofolate + NADP+ <=> Folate + NADPH + H+ (R02236, EC 1.5.1.3). Catalysed by dihydrofolate reductase: IB211_00565.
Enzyme N6-(dihydrolipoyl)lysine <=> Enzyme N6-(lipoyl)lysine. Enzyme N6-(dihydrolipoyl)lysine + NAD+ <=> Enzyme N6-(lipoyl)lysine + NADH + H+ (R07618, EC 1.8.1.4). Catalysed by dihydrolipoyl dehydrogenase: IB211_01148.
Pyridoxal <=> Pyridoxal phosphate. ATP + Pyridoxal <=> ADP + Pyridoxal phosphate (R00174, EC 2.7.1.35). Catalysed by pyridoxine kinase: IB211_02499.
L-Methionine => S-Adenosyl-L-methionine. Orthophosphate + Diphosphate + S-Adenosyl-L-methionine <=> ATP + L-Methionine + H2O (R00177, EC 2.5.1.6). Catalysed by S-adenosylmethionine synthetase: IB211_01316.
Nicotinate => Nicotinate D-ribonucleotide. Nicotinate D-ribonucleotide + Diphosphate + ADP + Orthophosphate <=> Nicotinate + 5-Phospho-alpha-D-ribose 1-diphosphate + ATP + H2O + H+ (R01724, EC 6.3.4.21). Catalysed by nicotinate phosphoribosyltransferase: IB211_02446.
Cob(I)alamin => Cobamide coenzyme. ATP + Cob(I)alamin <=> Triphosphate + Cobamide coenzyme (R01492, EC 2.5.1.154, 2.5.1.17). Catalysed by ethanolamine utilization cobalamin adenosyltransferase: IB211_02636c; cob(I)alamin adenosyltransferase: IB211_03247c.
Pyridoxine <=> Pyridoxine phosphate. ATP + Pyridoxine <=> ADP + Pyridoxine phosphate (R01909, EC 2.7.1.35). Catalysed by pyridoxine kinase: IB211_02499.
L-Cysteine => [Enzyme]-S-sulfanylcysteine. [Enzyme]-cysteine + L-Cysteine <=> [Enzyme]-S-sulfanylcysteine + L-Alanine (R07460, EC 2.8.1.7). Catalysed by cysteine desulfurase: IB211_00819c, IB211_02919c.
Octanoic acid => [Lipoyl-carrier protein E2]-N6-octanoyl-L-lysine. ATP + Octanoic acid + Lipoyl-carrier protein E2 <=> [Lipoyl-carrier protein E2]-N6-octanoyl-L-lysine + AMP + Diphosphate (R12429, EC 6.3.1.20). Catalysed by lipoate---protein ligase: IB211_03005c.
7,8-Dihydrobiopterin => Tetrahydrobiopterin. Tetrahydrobiopterin + NADP+ <=> 7,8-Dihydrobiopterin + NADPH + H+ (R11765, EC 1.5.1.3). Catalysed by dihydrofolate reductase: IB211_00565.

Name of this pathway: Biosynthesis of cofactors - Intestinimonas butyriciproducens
KEGG pathway ibu01240
Class: Pathway map

## Modules complete in this genome
C1-unit interconversion, prokaryotes (M00140)
Coenzyme A biosynthesis, pantothenate => CoA (M00120)
Cobalamin biosynthesis, cobyrinate a,c-diamide => cobalamin (M00122)
